Pyruvate metabolism in an organism or community that the file does not name
Subsystem of cochliobolus_maize_leaf_community (niazchebuet/mazie_CH), a genome-scale metabolic model of an organism or community that the file does not name. It holds 63 reactions and 36 genes.
The model file names no subsystems; reactions are grouped by the subsystem or pathway that their identifiers have in BiGG, VMH, KEGG or MetaCyc, so a group may be only a fragment of its pathway.

1. (R)-Lactate ferricytochrome-c 2-oxidoreductase
   Pyruvate + 2 Cytochromes-C-Reduced => (R)-Lactate + 2 Cytochromes-C-Oxidized  (d)
   Genes: GRMZM5G877941

2. ATP pyruvate,water phosphotransferase
   H2O + ATP + Pyruvate => Orthophosphate + Phospho-Enol-Pyruvate + AMP  (d)
   Genes: GRMZM2G412611

3. phosphate oxaloacetate carboxy-lyase (adding phosphate phosphoenolpyruvate-forming)|Orthophosphate oxaloacetate carboxyl-lyase (phosphorylating)
   H2O + CO2 + Phospho-Enol-Pyruvate => Orthophosphate + Oxalacetic_Acid + H+  (d)
   Genes: GRMZM2G082780

4. ATP pyruvate,phosphate phosphotransferase
   ATP + Orthophosphate + Pyruvate => Diphosphate + Phospho-Enol-Pyruvate + AMP  (d)
   Genes: GRMZM2G097457 or pdk2 or GRMZM2G097457 or GRMZM2G306345 or GRMZM2G097457 or pdk1 or pdk2 or GRMZM2G306345 or pdk2 or pdk1 or GRMZM2G306345 or pdk1

5. Pyruvate oxygen 2-oxidoreductase (phosphorylating)
   Orthophosphate + Pyruvate + Oxygen => Acetyl Phosphate + CO2 + Hydrogen Peroxide  (d)
   Genes: Q41768

6. pyruvate oxygen 2-oxidoreductase (CoA-acetylating)
   Acetyl-CoA + CO2 + Hydrogen Peroxide => CoA + Pyruvate + Oxygen  (nucleus)

7. Pyruvate oxygen 2-oxidoreductase (phosphorylating)
   Orthophosphate + Pyruvate + Oxygen => Acetyl Phosphate + CO2 + Hydrogen Peroxide  (nucleus)
   Genes: Q41768

8. 2-Hydroxyethylenedicarboxylate carboxy-lyase (pyruvate-forming)
   Pyruvate + CO2 => 2-Hydroxyethylenedicarboxylate  (nucleus)
   Genes: GRMZM2G042269

9. (S)-malate NAD+ oxidoreductase (decarboxylating)
   (S)-Malate + NAD => H+ + NADH + Pyruvate + CO2  (mitochondrion)
   Genes: GRMZM2G406672 or GRMZM2G085747

10. pyruvate oxygen 2-oxidoreductase (CoA-acetylating)
   CoA + Pyruvate + Oxygen => Acetyl-CoA + CO2 + Hydrogen Peroxide  (mitochondrion)

11. 2-Hydroxyethylenedicarboxylate carboxy-lyase (pyruvate-forming)
   Pyruvate + CO2 => 2-Hydroxyethylenedicarboxylate  (mitochondrion)
   Genes: GRMZM2G042269

12. (S)-malate NAD+ oxidoreductase (decarboxylating)
   (S)-Malate + NAD => H+ + NADH + Pyruvate + CO2  (nucleus)
   Genes: GRMZM2G406672 or GRMZM2G085747

13. (S)-Malate NADP+ oxidoreductase(oxaloacetate-decarboxylating)
   NADP + (S)-Malate => H+ + Pyruvate + CO2 + NADPH  (mitochondrion)
   Genes: GRMZM2G085747 or GRMZM2G404237 or GRMZM5G886257 or GRMZM2G404237 or me2 or GRMZM2G404237 or me3 or GRMZM5G886257 or me2 or GRMZM5G886257 or me3 or me2 or me3

14. (S)-Malate NADP+ oxidoreductase(oxaloacetate-decarboxylating)
   (S)-Malate + NADP => H+ + NADPH + CO2 + Pyruvate  (compartment p)
   Genes: GRMZM2G085747 or GRMZM2G404237 or GRMZM5G886257 or GRMZM2G404237 or me2 or GRMZM2G404237 or me3 or GRMZM5G886257 or me2 or GRMZM5G886257 or me3 or me2 or me3

15. ATP pyruvate,water phosphotransferase
   H2O + ATP + Pyruvate => Phospho-Enol-Pyruvate + Orthophosphate + AMP  (compartment p)
   Genes: GRMZM2G412611

16. ATP pyruvate,phosphate phosphotransferase
   ATP + Orthophosphate + Pyruvate => Diphosphate + AMP + Phospho-Enol-Pyruvate  (compartment p)
   Genes: GRMZM2G097457 or pdk2 or GRMZM2G097457 or GRMZM2G306345 or GRMZM2G097457 or pdk1 or pdk2 or GRMZM2G306345 or pdk2 or pdk1 or GRMZM2G306345 or pdk1

17. pyruvate oxygen 2-oxidoreductase (CoA-acetylating)
   CoA + Pyruvate + Oxygen => CO2 + Acetyl-CoA + Hydrogen Peroxide  (compartment p)

18. acetyl adenylate CoA acetyltransferase
   Acetyl Adenylate + CoA <=> AMP + Acetyl-CoA  (compartment p)
   Genes: GRMZM2G162663

19. 2-Hydroxyethylenedicarboxylate carboxy-lyase (pyruvate-forming)
   CO2 + Pyruvate => 2-Hydroxyethylenedicarboxylate  (compartment p)
   Genes: GRMZM2G042269

20. (S)-Malate NADP+ oxidoreductase(oxaloacetate-decarboxylating)
   NADP + (S)-Malate => H+ + Pyruvate + CO2 + NADPH  (nucleus)
   Genes: GRMZM2G085747 or GRMZM2G404237 or GRMZM5G886257 or GRMZM2G404237 or me2 or GRMZM2G404237 or me3 or GRMZM5G886257 or me2 or GRMZM5G886257 or me3 or me2 or me3

21. (S)-Malate NADP+ oxidoreductase(oxaloacetate-decarboxylating)
   (S)-Malate + NADP => CO2 + H+ + NADPH + Pyruvate  (q)
   Genes: GRMZM2G085747 or GRMZM2G404237 or GRMZM5G886257 or GRMZM2G404237 or me2 or GRMZM2G404237 or me3 or GRMZM5G886257 or me2 or GRMZM5G886257 or me3 or me2 or me3

22. ATP pyruvate,phosphate phosphotransferase
   ATP + Orthophosphate + Pyruvate => Diphosphate + AMP + Phospho-Enol-Pyruvate  (q)
   Genes: GRMZM2G097457 or pdk2 or GRMZM2G097457 or GRMZM2G306345 or GRMZM2G097457 or pdk1 or pdk2 or GRMZM2G306345 or pdk2 or pdk1 or GRMZM2G306345 or pdk1

23. 2-Hydroxyethylenedicarboxylate carboxy-lyase (pyruvate-forming)
   CO2 + Pyruvate => 2-Hydroxyethylenedicarboxylate  (q)
   Genes: GRMZM2G042269

24. oxaloacetate carboxy-lyase (pyruvate-forming)
   Oxalacetic_Acid => CO2 + Pyruvate  (compartment x)
   Genes: NP_001152396

25. pyruvate oxygen 2-oxidoreductase (CoA-acetylating)
   Oxygen + CoA + Pyruvate => Hydrogen Peroxide + Acetyl-CoA + CO2  (compartment x)

26. 2-Hydroxyethylenedicarboxylate carboxy-lyase (pyruvate-forming)
   CO2 + Pyruvate => 2-Hydroxyethylenedicarboxylate  (compartment x)
   Genes: GRMZM2G042269

27. oxaloacetate carboxy-lyase (pyruvate-forming)
   Oxalacetic_Acid => CO2 + Pyruvate  (q)
   Genes: NP_001152396

28. 2-Hydroxyethylenedicarboxylate carboxy-lyase (pyruvate-forming)
   Pyruvate + CO2 => 2-Hydroxyethylenedicarboxylate  (d)
   Genes: GRMZM2G042269

29. ATP acetate adenylyltransferase
   ATP + Acet <=> Diphosphate + Acetyl Adenylate  (q)
   Genes: GRMZM2G162663

30. acetyl adenylate CoA acetyltransferase
   Acetyl Adenylate + CoA <=> Acetyl-CoA + AMP  (q)
   Genes: GRMZM2G162663

31. diphosphate acetate phosphotransferase
   Diphosphate + Acet => Acetyl Phosphate + Orthophosphate  (cytosol)

32. diphosphate acetate phosphotransferase
   Diphosphate + Acet => Acetyl Phosphate + Orthophosphate  (mitochondrion)

33. diphosphate acetate phosphotransferase
   Diphosphate + Acet => Acetyl Phosphate + Orthophosphate  (compartment x)

34. diphosphate acetate phosphotransferase
   Diphosphate + Acet => Orthophosphate + Acetyl Phosphate  (nucleus)

35. diphosphate acetate phosphotransferase
   Diphosphate + Acet => Acetyl Phosphate + Orthophosphate  (q)

36. acetaldehyde acceptor oxidoreductase
   H2O + Acceptor + Acetald <=> Donor-H2 + Acet  (compartment p)

37. ATP acetate adenylyltransferase
   ATP + Acet <=> Diphosphate + Acetyl Adenylate  (compartment p)
   Genes: GRMZM2G162663

38. diphosphate acetate phosphotransferase
   Diphosphate + Acet => Acetyl Phosphate + Orthophosphate  (compartment p)

39. acetaldehyde acceptor oxidoreductase
   H2O + Acceptor + Acetald <=> Donor-H2 + Acet  (d)

40. diphosphate acetate phosphotransferase
   Diphosphate + Acet => Orthophosphate + Acetyl Phosphate  (d)

41. acetyl-CoA glyoxylate C-acetyltransferase (thioester-hydrolysing, carboxymethyl-forming)|L-Malate glyoxylate-lyase (CoA-acetylating)
   H2O + Glyox + Acetyl-CoA => (S)-Malate + CoA  (d)
   Genes: GRMZM2G102183

42. (S)-lactaldehyde NAD+ oxidoreductase
   (S)-Lactaldehyde + H2O + NAD => H+ + NADH + (S)-Lactate  (cytosol)
   Genes: NP_001147173

43. (S)-lactaldehyde NAD+ oxidoreductase
   (S)-Lactaldehyde + H2O + NAD => H+ + NADH + (S)-Lactate  (mitochondrion)
   Genes: NP_001147173

44. (S)-lactaldehyde NAD+ oxidoreductase
   (S)-Lactaldehyde + H2O + NAD => (S)-Lactate + H+ + NADH  (compartment p)
   Genes: NP_001147173

45. (S)-lactaldehyde NAD+ oxidoreductase
   (S)-Lactaldehyde + H2O + NAD => H+ + NADH + (S)-Lactate  (compartment x)
   Genes: NP_001147173

46. (S)-lactaldehyde NAD+ oxidoreductase
   (S)-Lactaldehyde + H2O + NAD => H+ + NADH + (S)-Lactate  (d)
   Genes: NP_001147173

47. (S)-lactaldehyde NAD+ oxidoreductase
   (S)-Lactaldehyde + H2O + NAD => H+ + NADH + (S)-Lactate  (nucleus)
   Genes: NP_001147173

48. (S)-lactaldehyde NAD+ oxidoreductase
   (S)-Lactaldehyde + H2O + NAD => (S)-Lactate + NADH + H+  (q)
   Genes: NP_001147173

49. (R)-S-Lactoylglutathione hydrolase
   (R)-S-Lactoylglutathione + H2O => Glutathione + (R)-Lactate  (compartment p)
   Genes: GRMZM2G120300 or GRMZM5G816356 or GRMZM2G120300 or GRMZM2G150533 or GRMZM2G120300 or GRMZM2G031825 or GRMZM5G816356 or GRMZM2G150533 or GRMZM5G816356 or GRMZM2G031825 or GRMZM2G150533 or GRMZM2G031825

50. (R)-S-Lactoylglutathione methylglyoxal-lyase (isomerizing)
   (R)-S-Lactoylglutathione <=> Glutathione + Methyl-Glyoxal  (compartment p)
   Genes: glx1 or GRMZM2G027835 or glx1 or GRMZM2G312877 or glx1 or GRMZM2G133275 or glx1 or GRMZM2G028110 or glx1 or GRMZM2G076006 or glx1 or GRMZM2G081268 or glx1 or GRMZM2G310172 or glx1 or GRMZM2G336437 or glx1 or GRMZM2G556131 or glx1 or GRMZM2G125310 or glx1 or GRMZM2G067028 or glx1 or GRMZM2G704005 or GRMZM2G027835 or GRMZM2G312877 or GRMZM2G027835 or GRMZM2G133275 or GRMZM2G027835 or GRMZM2G028110 or GRMZM2G027835 or GRMZM2G076006 or GRMZM2G027835 or GRMZM2G081268 or GRMZM2G027835 or GRMZM2G310172 or GRMZM2G027835 or GRMZM2G336437 or GRMZM2G027835 or GRMZM2G556131 or GRMZM2G027835 or GRMZM2G125310 or GRMZM2G027835 or GRMZM2G067028 or GRMZM2G027835 or GRMZM2G704005 or GRMZM2G312877 or GRMZM2G133275 or GRMZM2G312877 or GRMZM2G028110 or GRMZM2G312877 or GRMZM2G076006 or GRMZM2G312877 or GRMZM2G081268 or GRMZM2G312877 or GRMZM2G310172 or GRMZM2G312877 or GRMZM2G336437 or GRMZM2G312877 or GRMZM2G556131 or GRMZM2G312877 or GRMZM2G125310 or GRMZM2G312877 or GRMZM2G067028 or GRMZM2G312877 or GRMZM2G704005 or GRMZM2G133275 or GRMZM2G028110 or GRMZM2G133275 or GRMZM2G076006 or GRMZM2G133275 or GRMZM2G081268 or GRMZM2G133275 or GRMZM2G310172 or GRMZM2G133275 or GRMZM2G336437 or GRMZM2G133275 or GRMZM2G556131 or GRMZM2G133275 or GRMZM2G125310 or GRMZM2G133275 or GRMZM2G067028 or GRMZM2G133275 or GRMZM2G704005 or GRMZM2G028110 or GRMZM2G076006 or GRMZM2G028110 or GRMZM2G081268 or GRMZM2G028110 or GRMZM2G310172 or GRMZM2G028110 or GRMZM2G336437 or GRMZM2G028110 or GRMZM2G556131 or GRMZM2G028110 or GRMZM2G125310 or GRMZM2G028110 or GRMZM2G067028 or GRMZM2G028110 or GRMZM2G704005 or GRMZM2G076006 or GRMZM2G081268 or GRMZM2G076006 or GRMZM2G310172 or GRMZM2G076006 or GRMZM2G336437 or GRMZM2G076006 or GRMZM2G556131 or GRMZM2G076006 or GRMZM2G125310 or GRMZM2G076006 or GRMZM2G067028 or GRMZM2G076006 or GRMZM2G704005 or GRMZM2G081268 or GRMZM2G310172 or GRMZM2G081268 or GRMZM2G336437 or GRMZM2G081268 or GRMZM2G556131 or GRMZM2G081268 or GRMZM2G125310 or GRMZM2G081268 or GRMZM2G067028 or GRMZM2G081268 or GRMZM2G704005 or GRMZM2G310172 or GRMZM2G336437 or GRMZM2G310172 or GRMZM2G556131 or GRMZM2G310172 or GRMZM2G125310 or GRMZM2G310172 or GRMZM2G067028 or GRMZM2G310172 or GRMZM2G704005 or GRMZM2G336437 or GRMZM2G556131 or GRMZM2G336437 or GRMZM2G125310 or GRMZM2G336437 or GRMZM2G067028 or GRMZM2G336437 or GRMZM2G704005 or GRMZM2G556131 or GRMZM2G125310 or GRMZM2G556131 or GRMZM2G067028 or GRMZM2G556131 or GRMZM2G704005 or GRMZM2G125310 or GRMZM2G067028 or GRMZM2G125310 or GRMZM2G704005 or GRMZM2G067028 or GRMZM2G704005

51. (S)-Lactaldehyde NADP+ oxidoreductase
   NADP + (S)-Lactaldehyde <=> H+ + NADPH + Methyl-Glyoxal  (compartment p)

52. (R)-S-Lactoylglutathione hydrolase
   (R)-S-Lactoylglutathione + H2O => Glutathione + (R)-Lactate  (q)
   Genes: GRMZM2G120300 or GRMZM5G816356 or GRMZM2G120300 or GRMZM2G150533 or GRMZM2G120300 or GRMZM2G031825 or GRMZM5G816356 or GRMZM2G150533 or GRMZM5G816356 or GRMZM2G031825 or GRMZM2G150533 or GRMZM2G031825

53. (R)-S-Lactoylglutathione methylglyoxal-lyase (isomerizing)
   (R)-S-Lactoylglutathione <=> Glutathione + Methyl-Glyoxal  (q)
   Genes: glx1 or GRMZM2G027835 or glx1 or GRMZM2G312877 or glx1 or GRMZM2G133275 or glx1 or GRMZM2G028110 or glx1 or GRMZM2G076006 or glx1 or GRMZM2G081268 or glx1 or GRMZM2G310172 or glx1 or GRMZM2G336437 or glx1 or GRMZM2G556131 or glx1 or GRMZM2G125310 or glx1 or GRMZM2G067028 or glx1 or GRMZM2G704005 or GRMZM2G027835 or GRMZM2G312877 or GRMZM2G027835 or GRMZM2G133275 or GRMZM2G027835 or GRMZM2G028110 or GRMZM2G027835 or GRMZM2G076006 or GRMZM2G027835 or GRMZM2G081268 or GRMZM2G027835 or GRMZM2G310172 or GRMZM2G027835 or GRMZM2G336437 or GRMZM2G027835 or GRMZM2G556131 or GRMZM2G027835 or GRMZM2G125310 or GRMZM2G027835 or GRMZM2G067028 or GRMZM2G027835 or GRMZM2G704005 or GRMZM2G312877 or GRMZM2G133275 or GRMZM2G312877 or GRMZM2G028110 or GRMZM2G312877 or GRMZM2G076006 or GRMZM2G312877 or GRMZM2G081268 or GRMZM2G312877 or GRMZM2G310172 or GRMZM2G312877 or GRMZM2G336437 or GRMZM2G312877 or GRMZM2G556131 or GRMZM2G312877 or GRMZM2G125310 or GRMZM2G312877 or GRMZM2G067028 or GRMZM2G312877 or GRMZM2G704005 or GRMZM2G133275 or GRMZM2G028110 or GRMZM2G133275 or GRMZM2G076006 or GRMZM2G133275 or GRMZM2G081268 or GRMZM2G133275 or GRMZM2G310172 or GRMZM2G133275 or GRMZM2G336437 or GRMZM2G133275 or GRMZM2G556131 or GRMZM2G133275 or GRMZM2G125310 or GRMZM2G133275 or GRMZM2G067028 or GRMZM2G133275 or GRMZM2G704005 or GRMZM2G028110 or GRMZM2G076006 or GRMZM2G028110 or GRMZM2G081268 or GRMZM2G028110 or GRMZM2G310172 or GRMZM2G028110 or GRMZM2G336437 or GRMZM2G028110 or GRMZM2G556131 or GRMZM2G028110 or GRMZM2G125310 or GRMZM2G028110 or GRMZM2G067028 or GRMZM2G028110 or GRMZM2G704005 or GRMZM2G076006 or GRMZM2G081268 or GRMZM2G076006 or GRMZM2G310172 or GRMZM2G076006 or GRMZM2G336437 or GRMZM2G076006 or GRMZM2G556131 or GRMZM2G076006 or GRMZM2G125310 or GRMZM2G076006 or GRMZM2G067028 or GRMZM2G076006 or GRMZM2G704005 or GRMZM2G081268 or GRMZM2G310172 or GRMZM2G081268 or GRMZM2G336437 or GRMZM2G081268 or GRMZM2G556131 or GRMZM2G081268 or GRMZM2G125310 or GRMZM2G081268 or GRMZM2G067028 or GRMZM2G081268 or GRMZM2G704005 or GRMZM2G310172 or GRMZM2G336437 or GRMZM2G310172 or GRMZM2G556131 or GRMZM2G310172 or GRMZM2G125310 or GRMZM2G310172 or GRMZM2G067028 or GRMZM2G310172 or GRMZM2G704005 or GRMZM2G336437 or GRMZM2G556131 or GRMZM2G336437 or GRMZM2G125310 or GRMZM2G336437 or GRMZM2G067028 or GRMZM2G336437 or GRMZM2G704005 or GRMZM2G556131 or GRMZM2G125310 or GRMZM2G556131 or GRMZM2G067028 or GRMZM2G556131 or GRMZM2G704005 or GRMZM2G125310 or GRMZM2G067028 or GRMZM2G125310 or GRMZM2G704005 or GRMZM2G067028 or GRMZM2G704005

54. (S)-Lactaldehyde NADP+ oxidoreductase
   NADP + (S)-Lactaldehyde <=> Methyl-Glyoxal + H+ + NADPH  (q)

55. (S)-Lactaldehyde NADP+ oxidoreductase
   NADP + (S)-Lactaldehyde <=> H+ + NADPH + Methyl-Glyoxal  (cytosol)

56. (R)-Lactate ferricytochrome-c 2-oxidoreductase
   Pyruvate + 2 Cytochromes-C-Reduced => (R)-Lactate + 2 Cytochromes-C-Oxidized  (cytosol)
   Genes: GRMZM5G877941

57. ATP pyruvate,water phosphotransferase
   H2O + ATP + Pyruvate => Orthophosphate + Phospho-Enol-Pyruvate + AMP  (cytosol)
   Genes: GRMZM2G412611

58. phosphate oxaloacetate carboxy-lyase (adding phosphate phosphoenolpyruvate-forming)|Orthophosphate oxaloacetate carboxyl-lyase (phosphorylating)
   H2O + CO2 + Phospho-Enol-Pyruvate => Orthophosphate + Oxalacetic_Acid + H+  (cytosol)
   Genes: GRMZM2G082780

59. ATP pyruvate,phosphate phosphotransferase
   ATP + Orthophosphate + Pyruvate => Diphosphate + Phospho-Enol-Pyruvate + AMP  (cytosol)
   Genes: GRMZM2G097457 or pdk2 or GRMZM2G097457 or GRMZM2G306345 or GRMZM2G097457 or pdk1 or pdk2 or GRMZM2G306345 or pdk2 or pdk1 or GRMZM2G306345 or pdk1

60. pyruvate oxygen 2-oxidoreductase (CoA-acetylating)
   Pyruvate + Oxygen + CoA => CO2 + Hydrogen Peroxide + Acetyl-CoA  (cytosol)

61. acetyl-CoA glyoxylate C-acetyltransferase (thioester-hydrolysing, carboxymethyl-forming)|L-Malate glyoxylate-lyase (CoA-acetylating)
   H2O + Glyox + Acetyl-CoA => (S)-Malate + CoA  (cytosol)
   Genes: GRMZM2G102183

62. (S)-Malate NADP+ oxidoreductase(oxaloacetate-decarboxylating)
   (S)-Malate + NADP => Pyruvate + CO2 + H+ + NADPH  (cytosol)
   Genes: GRMZM2G085747 or GRMZM2G404237 or GRMZM5G886257 or GRMZM2G404237 or me2 or GRMZM2G404237 or me3 or GRMZM5G886257 or me2 or GRMZM5G886257 or me3 or me2 or me3

63. 2-Hydroxyethylenedicarboxylate carboxy-lyase (pyruvate-forming)
   Pyruvate + CO2 => 2-Hydroxyethylenedicarboxylate  (cytosol)
   Genes: GRMZM2G042269

Genes: GRMZM5G877941, GRMZM2G412611, GRMZM2G097457, pdk2, GRMZM2G306345, pdk1, Q41768, GRMZM2G406672, GRMZM2G085747, GRMZM2G404237, GRMZM5G886257, me2, me3, NP_001152396, GRMZM2G042269, GRMZM2G162663, GRMZM2G082780, GRMZM2G102183, NP_001147173, GRMZM2G120300, GRMZM5G816356, GRMZM2G150533, GRMZM2G031825, glx1, GRMZM2G027835, GRMZM2G312877, GRMZM2G133275, GRMZM2G028110, GRMZM2G076006, GRMZM2G081268, GRMZM2G310172, GRMZM2G336437, GRMZM2G556131, GRMZM2G125310, GRMZM2G067028, GRMZM2G704005